One subsystem of KBase model GCF_000183725.1, a genome-scale metabolic model of Sulfuricurvum kujiense DSM 16994: 5 reactions and 6 genes.
The model file names no subsystems; reactions are grouped by the subsystem or pathway that their identifiers have in BiGG, VMH, KEGG or MetaCyc, so a group may be only a fragment of its pathway.

- D-fructose-1-phosphate ⇌ Glycerone-phosphate + D-Glyceraldehyde in the cytosol. D-Fructose 1-phosphate D-glyceraldehyde-3-phosphate-lyase (EC 4.1.2.13), encoded by SULKU_RS03195.
- D-mannose-6-phosphate ⇌ D-Mannose1-phosphate in the cytosol. D-Mannose 6-phosphate 1,6-phosphomutase (EC 5.4.2.8), encoded by SULKU_RS13390 and SULKU_RS10450 and SULKU_RS06375.
- GTP + D-Mannose1-phosphate ⇌ PPi + GDP-mannose in the cytosol. GTP:alpha-D-mannose-1-phosphate guanylyltransferase (EC 2.7.7.13), encoded by SULKU_RS13390 and SULKU_RS06375.
- GDP-mannose → H2O + GDP-4-dehydro-D-rhamnose in the cytosol. GDP-mannose 4,6-hydro-lyase (GDP-4-dehydro-6-deoxy-D-mannose-forming) (EC 4.2.1.47), encoded by SULKU_RS10660.
- GDP + D-Mannose1-phosphate ⇌ Phosphate + GDP-mannose in the cytosol. GDP:D-mannose-1-phosphate guanylyltransferase (EC 2.7.7.22), encoded by SULKU_RS10550.

Subsystem: Fructose and mannose metabolism